SRR9206390.asm1 (Gibbons-Lab/2021_microbiome_course_data): Alginate biosynthesis
Organism: an organism or community that the file does not name
4 reactions and 2 genes.
The model file names no subsystems; reactions are grouped by the subsystem or pathway that their identifiers have in BiGG, VMH, KEGG or MetaCyc, so a group may be only a fragment of its pathway.

1. GDP mannose 6 dehydrogenase (GDPMANNDH)
   GDP-D-mannose + H2O + 2 Nicotinamide adenine dinucleotide -> GDP D mannuronate + 3 H+ + 2 Nicotinamide adenine dinucleotide - reduced  (cytosol)
   Genes: k141_43_61

2. Prealginate biosynthesis from KT2440 (PALGSKT)
   5 GDP D mannuronate [cytosol] + H2O [cytosol] -> 5 GDP [cytosol] + 5 H+ [periplasm] + Prealginate KT2440 beta 1 4 linked copolymers of beta D mannuronic acid 5 units [periplasm]

3. O Acetylation of Alginate  5 units   acetyl coa dependent (ALGAC5)
   5 Acetyl-CoA [cytosol] + Prealginate KT2440 beta 1 4 linked copolymers of beta D mannuronic acid 5 units [periplasm] -> Alginate 5 units of D mannuronate completelly acetylated [periplasm] + 5 Coenzyme A [cytosol]
   Genes: k141_34_109

4. Alginate secretion  AlgE dependent (ALGSex6)
   Alginate 5 units of D mannuronate completelly acetylated [periplasm] -> Alginate 5 units of D mannuronate completelly acetylated [extracellular space]